Anaplerotic Reactions in an organism or community that the file does not name
Subsystem of iCHO3K_cho_prod_generic_unblocked (LewisLabUCSD/iCHO3K), a genome-scale metabolic model of an organism or community that the file does not name. It holds 3 reactions and 4 genes.
The model file names no subsystems; reactions are grouped by the subsystem or pathway that their identifiers have in BiGG, VMH, KEGG or MetaCyc, so a group may be only a fragment of its pathway.

1. inorganic diphosphatase (PPA), EC 3.6.1.1
   h2o + diphosphate => proton + 2 phosphate  (cytosol)
   Genes: 100769185 or 100771604 or 100766866

2. inorganic triphosphatase (PPA2), EC 3.6.1.25
   h2o + inorganic triphosphate => proton + phosphate + diphosphate  (cytosol)

3. malic enzyme (NADP) (ME2), EC 1.1.1.40
   (s)-malate(2-) + nicotinamide adenine dinucleotide phosphate => co2 + nicotinamide adenine dinucleotide phosphate - reduced + pyruvate  (cytosol)
   Genes: 100767908